One subsystem of Model Exported from COBRA Toolbox (hongzhonglu/yeast_GEM_multi_omics_analysis), a genome-scale metabolic model of Saccharomyces cerevisiae S288C: 110 reactions and 20 genes.

reaction | equation | compartment | EC | gene rule | PMID
glycerol-3-phosphate dehydrogenase (NAD) | dihydroxyacetone phosphate + H+ + NADH => glycerol 3-phosphate + NAD | cytoplasm | - | GPD2 [YOL059W] | -
CDP-diacylglycerol synthase (1-16:0, 2-16:1), mitochondrial membrane | phosphatidate (1-16:0, 2-16:1) + CTP + H+ <=> diphosphate + CDP-diacylglycerol (1-16:0, 2-16:1) | cytoplasm | - | CDS1 [YBR029C] | -
phosphatidylglycerolphosphate synthase (1-16:0, 2-16:1), mitochondrial membrane | CDP-diacylglycerol (1-16:0, 2-16:1) + glycerol 3-phosphate => CMP + 3-(3-sn-phosphatidyl)-sn-glycerol 1-phosphate (1-16:0, 2-16:1) | cytoplasm | - | PGS1 [YCL004W] | -
CDP-diacylglycerol synthase (1-16:1, 2-16:1), mitochondrial membrane | CTP + H+ + phosphatidate (1-16:1, 2-16:1) <=> diphosphate + CDP-diacylglycerol (1-16:1, 2-16:1) | cytoplasm | - | CDS1 [YBR029C] | -
phosphatidylglycerolphosphate synthase (1-16:1, 2-16:1), mitochondrial membrane | CDP-diacylglycerol (1-16:1, 2-16:1) + glycerol 3-phosphate => CMP + 3-(3-sn-phosphatidyl)-sn-glycerol 1-phosphate (1-16:1, 2-16:1) | cytoplasm | - | PGS1 [YCL004W] | -
PGP phosphatase (1-16:1, 2-16:1), mitochondrial membrane | 3-(3-sn-phosphatidyl)-sn-glycerol 1-phosphate (1-16:1, 2-16:1) + H2O => 2 H+ + phosphate + phosphatidylglycerol (1-16:1, 2-16:1) | cytoplasm | - | GEP4 [YHR100C] | -
PG phospholipase C (1-16:1, 2-16:1), mitochondrial membrane | H2O + phosphatidylglycerol (1-16:1, 2-16:1) => 2 H+ + glycerol 3-phosphate + diglyceride (1-16:1, 2-16:1) | cytoplasm | - | PGC1 [YPL206C] | -
phosphatidylglycerolphosphate synthase (1-18:0, 2-16:1), mitochondrial membrane | CDP-diacylglycerol (1-18:0, 2-16:1) + glycerol 3-phosphate => CMP + 3-(3-sn-phosphatidyl)-sn-glycerol 1-phosphate (1-18:0, 2-16:1) | cytoplasm | - | PGS1 [YCL004W] | -
phosphatidylglycerolphosphate synthase (1-18:1, 2-16:1), mitochondrial membrane | CDP-diacylglycerol (1-18:1, 2-16:1) + glycerol 3-phosphate => CMP + 3-(3-sn-phosphatidyl)-sn-glycerol 1-phosphate (1-18:1, 2-16:1) | cytoplasm | - | PGS1 [YCL004W] | -
phosphatidylglycerolphosphate synthase (1-16:0, 2-18:1), mitochondrial membrane | CDP-diacylglycerol (1-16:0, 2-18:1) + glycerol 3-phosphate => CMP + 3-(3-sn-phosphatidyl)-sn-glycerol 1-phosphate (1-16:0, 2-18:1) | cytoplasm | - | PGS1 [YCL004W] | -
phosphatidylglycerolphosphate synthase (1-16:1, 2-18:1), mitochondrial membrane | CDP-diacylglycerol (1-16:1, 2-18:1) + glycerol 3-phosphate => CMP + 3-(3-sn-phosphatidyl)-sn-glycerol 1-phosphate (1-16:1, 2-18:1) | cytoplasm | - | PGS1 [YCL004W] | -
CDP-diacylglycerol synthase (1-18:0, 2-16:1), mitochondrial membrane | CTP + H+ + phosphatidate (1-18:0, 2-16:1) <=> diphosphate + CDP-diacylglycerol (1-18:0, 2-16:1) | cytoplasm | - | CDS1 [YBR029C] | -
CL synthase (1-18:0, 2-16:1, 3-16:0, 4-16:1), mitochondrial membrane | CDP-diacylglycerol (1-18:0, 2-16:1) + phosphatidylglycerol (1-16:0, 2-16:1) => 2 H+ + CMP + cardiolipin (1-18:0, 2-16:1, 3-16:0, 4-16:1) | cytoplasm | - | CRD1 [YDL142C] | -
CL (1-18:0, 2-16:1, 3-16:0, 4-16:1) phospholipase (3-position), mitochondrial membrane | H2O + cardiolipin (1-18:0, 2-16:1, 3-16:0, 4-16:1) => H+ + palmitate + monolysocardiolipin (1-18:0, 2-16:1, 4-16:1) | cytoplasm | - | CLD1 [YGR110W] | -
CDP-diacylglycerol synthase (1-18:1, 2-16:1), mitochondrial membrane | CTP + H+ + phosphatidate (1-18:1, 2-16:1) <=> diphosphate + CDP-diacylglycerol (1-18:1, 2-16:1) | cytoplasm | - | CDS1 [YBR029C] | -
CL synthase (1-18:1, 2-16:1, 3-18:0, 4-16:1), mitochondrial membrane | CDP-diacylglycerol (1-18:1, 2-16:1) + phosphatidylglycerol (1-18:0, 2-16:1) => 2 H+ + CMP + cardiolipin (1-18:1, 2-16:1, 3-18:0, 4-16:1) | cytoplasm | - | CRD1 [YDL142C] | -
CDP-diacylglycerol synthase (1-16:0, 2-18:1), mitochondrial membrane | CTP + H+ + phosphatidate (1-16:0, 2-18:1) <=> diphosphate + CDP-diacylglycerol (1-16:0, 2-18:1) | cytoplasm | - | CDS1 [YBR029C] | -
CL synthase (1-16:0, 2-18:1, 3-16:1, 4-18:1), mitochondrial membrane | CDP-diacylglycerol (1-16:0, 2-18:1) + phosphatidylglycerol (1-16:1, 2-18:1) => 2 H+ + CMP + cardiolipin (1-16:0, 2-18:1, 3-16:1, 4-18:1) | cytoplasm | - | CRD1 [YDL142C] | -
CDP-diacylglycerol synthase (1-16:1, 2-18:1), mitochondrial membrane | CTP + H+ + phosphatidate (1-16:1, 2-18:1) <=> diphosphate + CDP-diacylglycerol (1-16:1, 2-18:1) | cytoplasm | - | CDS1 [YBR029C] | -
PS decarboxylase (1-16:0, 2-16:1), Golgi membrane | phosphatidyl-L-serine (1-16:0, 2-16:1) => CO2 + phosphatidylethanolamine (1-16:0, 2-16:1) | cytoplasm | - | PSD2 [YGR170W] | -
PS decarboxylase (1-16:1, 2-16:1), Golgi membrane | phosphatidyl-L-serine (1-16:1, 2-16:1) => CO2 + phosphatidylethanolamine (1-16:1, 2-16:1) | cytoplasm | - | PSD2 [YGR170W] | -
PS decarboxylase (1-18:0, 2-16:1), Golgi membrane | phosphatidyl-L-serine (1-18:0, 2-16:1) => CO2 + phosphatidylethanolamine (1-18:0, 2-16:1) | cytoplasm | - | PSD2 [YGR170W] | -
PS decarboxylase (1-18:1, 2-16:1), Golgi membrane | phosphatidyl-L-serine (1-18:1, 2-16:1) => CO2 + phosphatidylethanolamine (1-18:1, 2-16:1) | cytoplasm | - | PSD2 [YGR170W] | -
PS decarboxylase (1-16:0, 2-18:1), Golgi membrane | phosphatidyl-L-serine (1-16:0, 2-18:1) => CO2 + phosphatidylethanolamine (1-16:0, 2-18:1) | cytoplasm | - | PSD2 [YGR170W] | -
PS decarboxylase (1-16:1, 2-18:1), Golgi membrane | phosphatidyl-L-serine (1-16:1, 2-18:1) => CO2 + phosphatidylethanolamine (1-16:1, 2-18:1) | cytoplasm | - | PSD2 [YGR170W] | -
PS decarboxylase (1-18:0, 2-18:1), Golgi membrane | phosphatidyl-L-serine (1-18:0, 2-18:1) => CO2 + phosphatidylethanolamine (1-18:0, 2-18:1) | cytoplasm | - | PSD2 [YGR170W] | -
PS decarboxylase (1-18:1, 2-18:1), Golgi membrane | phosphatidyl-L-serine (1-18:1, 2-18:1) => CO2 + phosphatidylethanolamine (1-18:1, 2-18:1) | cytoplasm | - | PSD2 [YGR170W] | -
PS decarboxylase (1-16:0, 2-16:1), vacuolar membrane | phosphatidyl-L-serine (1-16:0, 2-16:1) => CO2 + phosphatidylethanolamine (1-16:0, 2-16:1) | cytoplasm | - | PSD2 [YGR170W] | -
PS decarboxylase (1-16:1, 2-16:1), vacuolar membrane | phosphatidyl-L-serine (1-16:1, 2-16:1) => CO2 + phosphatidylethanolamine (1-16:1, 2-16:1) | cytoplasm | - | PSD2 [YGR170W] | -
PS decarboxylase (1-18:0, 2-16:1), vacuolar membrane | phosphatidyl-L-serine (1-18:0, 2-16:1) => CO2 + phosphatidylethanolamine (1-18:0, 2-16:1) | cytoplasm | - | PSD2 [YGR170W] | -
PS decarboxylase (1-18:1, 2-16:1), vacuolar membrane | phosphatidyl-L-serine (1-18:1, 2-16:1) => CO2 + phosphatidylethanolamine (1-18:1, 2-16:1) | cytoplasm | - | PSD2 [YGR170W] | -
PS decarboxylase (1-16:0, 2-18:1), vacuolar membrane | phosphatidyl-L-serine (1-16:0, 2-18:1) => CO2 + phosphatidylethanolamine (1-16:0, 2-18:1) | cytoplasm | - | PSD2 [YGR170W] | -
PS decarboxylase (1-16:1, 2-18:1), vacuolar membrane | phosphatidyl-L-serine (1-16:1, 2-18:1) => CO2 + phosphatidylethanolamine (1-16:1, 2-18:1) | cytoplasm | - | PSD2 [YGR170W] | -
PS decarboxylase (1-18:0, 2-18:1), vacuolar membrane | phosphatidyl-L-serine (1-18:0, 2-18:1) => CO2 + phosphatidylethanolamine (1-18:0, 2-18:1) | cytoplasm | - | PSD2 [YGR170W] | -
PS decarboxylase (1-18:1, 2-18:1), vacuolar membrane | phosphatidyl-L-serine (1-18:1, 2-18:1) => CO2 + phosphatidylethanolamine (1-18:1, 2-18:1) | cytoplasm | - | PSD2 [YGR170W] | -
PE methyltransferase (1-16:0, 2-16:1), ER membrane | phosphatidylethanolamine (1-16:0, 2-16:1) + S-adenosyl-L-methionine => H+ + S-adenosyl-L-homocysteine + phosphatidyl-N-methylethanolamine (1-16:0, 2-16:1) | cytoplasm | - | CHO2 [YGR157W] or OPI3 [YJR073C] | -
phosphatidyl-N-methylethanolamine methyltransferase (1-16:0, 2-16:1), ER membrane | S-adenosyl-L-methionine + phosphatidyl-N-methylethanolamine (1-16:0, 2-16:1) => H+ + S-adenosyl-L-homocysteine + phosphatidyl-N,N-dimethylethanolamine (1-16:0, 2-16:1) | cytoplasm | - | OPI3 [YJR073C] | -
phosphatidyl-N,N-dimethylethanolamine methyltransferase (1-16:0, 2-16:1), ER membrane | S-adenosyl-L-methionine + phosphatidyl-N,N-dimethylethanolamine (1-16:0, 2-16:1) => H+ + S-adenosyl-L-homocysteine + phosphatidylcholine (1-16:0, 2-16:1) | cytoplasm | - | OPI3 [YJR073C] | -
PE methyltransferase (1-16:1, 2-16:1), ER membrane | S-adenosyl-L-methionine + phosphatidylethanolamine (1-16:1, 2-16:1) => H+ + S-adenosyl-L-homocysteine + phosphatidyl-N-methylethanolamine (1-16:1, 2-16:1) | cytoplasm | - | CHO2 [YGR157W] or OPI3 [YJR073C] | -
phosphatidyl-N-methylethanolamine methyltransferase (1-16:1, 2-16:1), ER membrane | S-adenosyl-L-methionine + phosphatidyl-N-methylethanolamine (1-16:1, 2-16:1) => H+ + S-adenosyl-L-homocysteine + phosphatidyl-N,N-dimethylethanolamine (1-16:1, 2-16:1) | cytoplasm | - | OPI3 [YJR073C] | -
phosphatidyl-N,N-dimethylethanolamine methyltransferase (1-16:1, 2-16:1), ER membrane | S-adenosyl-L-methionine + phosphatidyl-N,N-dimethylethanolamine (1-16:1, 2-16:1) => H+ + S-adenosyl-L-homocysteine + phosphatidylcholine (1-16:1, 2-16:1) | cytoplasm | - | OPI3 [YJR073C] | -
PE methyltransferase (1-16:0, 2-18:1), ER membrane | S-adenosyl-L-methionine + phosphatidylethanolamine (1-16:0, 2-18:1) => H+ + S-adenosyl-L-homocysteine + phosphatidyl-N-methylethanolamine (1-16:0, 2-18:1) | cytoplasm | - | CHO2 [YGR157W] or OPI3 [YJR073C] | -
phosphatidyl-N-methylethanolamine methyltransferase (1-16:0, 2-18:1), ER membrane | S-adenosyl-L-methionine + phosphatidyl-N-methylethanolamine (1-16:0, 2-18:1) => H+ + S-adenosyl-L-homocysteine + phosphatidyl-N,N-dimethylethanolamine (1-16:0, 2-18:1) | cytoplasm | - | OPI3 [YJR073C] | -
phosphatidyl-N,N-dimethylethanolamine methyltransferase (1-16:0, 2-18:1), ER membrane | S-adenosyl-L-methionine + phosphatidyl-N,N-dimethylethanolamine (1-16:0, 2-18:1) => H+ + S-adenosyl-L-homocysteine + phosphatidylcholine (1-16:0, 2-18:1) | cytoplasm | - | OPI3 [YJR073C] | -
PE methyltransferase (1-16:1, 2-18:1), ER membrane | S-adenosyl-L-methionine + phosphatidylethanolamine (1-16:1, 2-18:1) => H+ + S-adenosyl-L-homocysteine + phosphatidyl-N-methylethanolamine (1-16:1, 2-18:1) | cytoplasm | - | CHO2 [YGR157W] or OPI3 [YJR073C] | -
phosphatidyl-N-methylethanolamine methyltransferase (1-16:1, 2-18:1), ER membrane | S-adenosyl-L-methionine + phosphatidyl-N-methylethanolamine (1-16:1, 2-18:1) => H+ + S-adenosyl-L-homocysteine + phosphatidyl-N,N-dimethylethanolamine (1-16:1, 2-18:1) | cytoplasm | - | OPI3 [YJR073C] | -
phosphatidyl-N,N-dimethylethanolamine methyltransferase (1-16:1, 2-18:1), ER membrane | S-adenosyl-L-methionine + phosphatidyl-N,N-dimethylethanolamine (1-16:1, 2-18:1) => H+ + S-adenosyl-L-homocysteine + phosphatidylcholine (1-16:1, 2-18:1) | cytoplasm | - | OPI3 [YJR073C] | -
DAG kinase (1-16:0, 2-16:1), ER membrane | H+ + diglyceride (1-16:0, 2-16:1) + CTP => phosphatidate (1-16:0, 2-16:1) + CDP | cytoplasm | - | DGK1 [YOR311C] | -
CDP-diacylglycerol synthase (1-16:0, 2-16:1), ER membrane | H+ + phosphatidate (1-16:0, 2-16:1) + CTP <=> diphosphate + CDP-diacylglycerol (1-16:0, 2-16:1) | cytoplasm | - | CDS1 [YBR029C] | -
PS synthase (1-16:0, 2-16:1), ER membrane | CDP-diacylglycerol (1-16:0, 2-16:1) + L-serine => 2 H+ + CMP + phosphatidyl-L-serine (1-16:0, 2-16:1) | cytoplasm | - | CHO1 [YER026C] | -
DAG kinase (1-16:1, 2-16:1), ER membrane | H+ + diglyceride (1-16:1, 2-16:1) + CTP => phosphatidate (1-16:1, 2-16:1) + CDP | cytoplasm | - | DGK1 [YOR311C] | -
CDP-diacylglycerol synthase (1-16:1, 2-16:1), ER membrane | H+ + phosphatidate (1-16:1, 2-16:1) + CTP <=> diphosphate + CDP-diacylglycerol (1-16:1, 2-16:1) | cytoplasm | - | CDS1 [YBR029C] | -
PS synthase (1-16:1, 2-16:1), ER membrane | CDP-diacylglycerol (1-16:1, 2-16:1) + L-serine => 2 H+ + CMP + phosphatidyl-L-serine (1-16:1, 2-16:1) | cytoplasm | - | CHO1 [YER026C] | -
DAG kinase (1-18:0, 2-16:1), ER membrane | H+ + diglyceride (1-18:0, 2-16:1) + CTP => phosphatidate (1-18:0, 2-16:1) + CDP | cytoplasm | - | DGK1 [YOR311C] | -
CDP-diacylglycerol synthase (1-18:0, 2-16:1), ER membrane | H+ + phosphatidate (1-18:0, 2-16:1) + CTP <=> diphosphate + CDP-diacylglycerol (1-18:0, 2-16:1) | cytoplasm | - | CDS1 [YBR029C] | -
PS synthase (1-18:0, 2-16:1), ER membrane | CDP-diacylglycerol (1-18:0, 2-16:1) + L-serine => 2 H+ + CMP + phosphatidyl-L-serine (1-18:0, 2-16:1) | cytoplasm | - | CHO1 [YER026C] | -
DAG kinase (1-18:1, 2-16:1), ER membrane | H+ + diglyceride (1-18:1, 2-16:1) + CTP => phosphatidate (1-18:1, 2-16:1) + CDP | cytoplasm | - | DGK1 [YOR311C] | -
CDP-diacylglycerol synthase (1-18:1, 2-16:1), ER membrane | H+ + phosphatidate (1-18:1, 2-16:1) + CTP <=> diphosphate + CDP-diacylglycerol (1-18:1, 2-16:1) | cytoplasm | - | CDS1 [YBR029C] | -
DAG kinase (1-16:0, 2-18:1), ER membrane | H+ + diglyceride (1-16:0, 2-18:1) + CTP => phosphatidate (1-16:0, 2-18:1) + CDP | cytoplasm | - | DGK1 [YOR311C] | -
CDP-diacylglycerol synthase (1-16:0, 2-18:1), ER membrane | H+ + phosphatidate (1-16:0, 2-18:1) + CTP <=> diphosphate + CDP-diacylglycerol (1-16:0, 2-18:1) | cytoplasm | - | CDS1 [YBR029C] | -
PS synthase (1-16:0, 2-18:1), ER membrane | CDP-diacylglycerol (1-16:0, 2-18:1) + L-serine => 2 H+ + CMP + phosphatidyl-L-serine (1-16:0, 2-18:1) | cytoplasm | - | CHO1 [YER026C] | -
DAG kinase (1-16:1, 2-18:1), ER membrane | H+ + diglyceride (1-16:1, 2-18:1) + CTP => phosphatidate (1-16:1, 2-18:1) + CDP | cytoplasm | - | DGK1 [YOR311C] | -
CDP-diacylglycerol synthase (1-16:1, 2-18:1), ER membrane | H+ + phosphatidate (1-16:1, 2-18:1) + CTP <=> diphosphate + CDP-diacylglycerol (1-16:1, 2-18:1) | cytoplasm | - | CDS1 [YBR029C] | -
DAG kinase (1-18:0, 2-18:1), ER membrane | H+ + diglyceride (1-18:0, 2-18:1) + CTP => phosphatidate (1-18:0, 2-18:1) + CDP | cytoplasm | - | DGK1 [YOR311C] | -
CDP-diacylglycerol synthase (1-18:0, 2-18:1), ER membrane | H+ + phosphatidate (1-18:0, 2-18:1) + CTP <=> diphosphate + CDP-diacylglycerol (1-18:0, 2-18:1) | cytoplasm | - | CDS1 [YBR029C] | -
DAG kinase (1-18:1, 2-18:1), ER membrane | H+ + diglyceride (1-18:1, 2-18:1) + CTP => phosphatidate (1-18:1, 2-18:1) + CDP | cytoplasm | - | DGK1 [YOR311C] | -
CDP-diacylglycerol synthase (1-18:1, 2-18:1), ER membrane | H+ + phosphatidate (1-18:1, 2-18:1) + CTP <=> diphosphate + CDP-diacylglycerol (1-18:1, 2-18:1) | cytoplasm | - | CDS1 [YBR029C] | -
ethanolaminephosphotransferase (1-18:0, 2-16:1), ER membrane | diglyceride (1-18:0, 2-16:1) + CDP-ethanolamine => H+ + CMP + phosphatidylethanolamine (1-18:0, 2-16:1) | cytoplasm | - | EPT1 [YHR123W] | -
PE methyltransferase (1-18:0, 2-16:1), ER membrane | S-adenosyl-L-methionine + phosphatidylethanolamine (1-18:0, 2-16:1) => H+ + S-adenosyl-L-homocysteine + phosphatidyl-N-methylethanolamine (1-18:0, 2-16:1) | cytoplasm | - | CHO2 [YGR157W] or OPI3 [YJR073C] | -
phosphatidyl-N-methylethanolamine methyltransferase (1-18:0, 2-16:1), ER membrane | S-adenosyl-L-methionine + phosphatidyl-N-methylethanolamine (1-18:0, 2-16:1) => H+ + S-adenosyl-L-homocysteine + phosphatidyl-N,N-dimethylethanolamine (1-18:0, 2-16:1) | cytoplasm | - | OPI3 [YJR073C] | -
phosphatidyl-N,N-dimethylethanolamine methyltransferase (1-18:0, 2-16:1), ER membrane | S-adenosyl-L-methionine + phosphatidyl-N,N-dimethylethanolamine (1-18:0, 2-16:1) => H+ + S-adenosyl-L-homocysteine + phosphatidylcholine (1-18:0, 2-16:1) | cytoplasm | - | OPI3 [YJR073C] | -
ethanolaminephosphotransferase (1-18:1, 2-16:1), ER membrane | diglyceride (1-18:1, 2-16:1) + CDP-ethanolamine => H+ + CMP + phosphatidylethanolamine (1-18:1, 2-16:1) | cytoplasm | - | EPT1 [YHR123W] | -
CL (1-18:0, 2-16:1, 3-18:0, 4-16:1) phospholipase (1-position), mitochondrial membrane | H2O + cardiolipin (1-18:0, 2-16:1, 3-18:0, 4-16:1) => H+ + monolysocardiolipin (2-16:1, 3-18:0, 4-16:1) + stearate | cytoplasm | - | CLD1 [YGR110W] | -
CL (1-16:0, 2-18:1, 3-18:0, 4-16:1) phospholipase (1-position), mitochondrial membrane | H2O + cardiolipin (1-16:0, 2-18:1, 3-18:0, 4-16:1) => H+ + palmitate + monolysocardiolipin (2-18:1, 3-18:0, 4-16:1) | cytoplasm | - | CLD1 [YGR110W] | -
MLCL (2-18:1, 3-18:0, 4-16:1):PC (1-18:1, 2-16:1) acyltransferase, mitochondrial membrane | monolysocardiolipin (2-18:1, 3-18:0, 4-16:1) + phosphatidylcholine (1-18:1, 2-16:1) <=> cardiolipin (1-16:1, 2-18:1, 3-18:0, 4-16:1) + 1-acylglycerophosphocholine (18:1) | cytoplasm | - | TAZ1 [YPR140W] | -
CL (1-16:1, 2-18:1, 3-18:0, 4-16:1) phospholipase (3-position), mitochondrial membrane | H2O + cardiolipin (1-16:1, 2-18:1, 3-18:0, 4-16:1) => H+ + stearate + monolysocardiolipin (1-16:1, 2-18:1, 4-16:1) | cytoplasm | - | CLD1 [YGR110W] | -
MLCL (1-16:1, 2-18:1, 4-16:1):PC (1-16:1, 2-18:1) acyltransferase, mitochondrial membrane | monolysocardiolipin (1-16:1, 2-18:1, 4-16:1) + phosphatidylcholine (1-16:1, 2-18:1) <=> cardiolipin (1-16:1, 2-18:1, 3-18:1, 4-16:1) + 1-acylglycerophosphocholine (16:1) | cytoplasm | - | TAZ1 [YPR140W] | -
MLCL (2-16:1, 3-16:1, 4-16:1):PC (1-16:1, 2-16:1) acyltransferase, mitochondrial membrane | monolysocardiolipin (2-16:1, 3-16:1, 4-16:1) + phosphatidylcholine (1-16:1, 2-16:1) <=> cardiolipin (1-16:1, 2-16:1, 3-16:1, 4-16:1) + 1-acylglycerophosphocholine (16:1) | cytoplasm | - | TAZ1 [YPR140W] | -
MLCL (1-16:1, 2-16:1, 4-16:1):PC (1-18:1, 2-16:1) acyltransferase, mitochondrial membrane | monolysocardiolipin (1-16:1, 2-16:1, 4-16:1) + phosphatidylcholine (1-18:1, 2-16:1) <=> cardiolipin (1-16:1, 2-16:1, 3-16:1, 4-16:1) + 1-acylglycerophosphocholine (18:1) | cytoplasm | - | TAZ1 [YPR140W] | -
lysoPC acyltransferase (1-18:1, 2-16:1), mitochondrial membrane | 1-acylglycerophosphocholine (18:1) + palmitoleoyl-CoA(4-) => phosphatidylcholine (1-18:1, 2-16:1) + CoA | cytoplasm | - | - | -
lysoPC acyltransferase (1-18:1, 2-18:1), mitochondrial membrane | 1-acylglycerophosphocholine (18:1) + oleoyl-CoA => phosphatidylcholine (1-18:1, 2-18:1) + CoA | cytoplasm | - | - | -
MLCL (2-16:1, 3-16:1, 4-16:1):PC (1-16:1, 2-18:1) acyltransferase, mitochondrial membrane | monolysocardiolipin (2-16:1, 3-16:1, 4-16:1) + phosphatidylcholine (1-16:1, 2-18:1) <=> cardiolipin (1-18:1, 2-16:1, 3-16:1, 4-16:1) + 1-acylglycerophosphocholine (16:1) | cytoplasm | - | TAZ1 [YPR140W] | -
MLCL (1-16:0, 2-16:1, 4-16:1):PC (1-16:1, 2-18:1) acyltransferase, mitochondrial membrane | monolysocardiolipin (1-16:0, 2-16:1, 4-16:1) + phosphatidylcholine (1-16:1, 2-18:1) <=> cardiolipin (1-16:0, 2-16:1, 3-18:1, 4-16:1) + 1-acylglycerophosphocholine (16:1) | cytoplasm | - | TAZ1 [YPR140W] | -
MLCL (1-18:1, 2-16:1, 4-18:1):PC (1-16:1, 2-16:1) acyltransferase, mitochondrial membrane | monolysocardiolipin (1-18:1, 2-16:1, 4-18:1) + phosphatidylcholine (1-16:1, 2-16:1) <=> cardiolipin (1-18:1, 2-16:1, 3-16:1, 4-18:1) + 1-acylglycerophosphocholine (16:1) | cytoplasm | - | TAZ1 [YPR140W] | -
MLCL (1-16:0, 2-18:1, 4-16:1):PC (1-16:1, 2-16:1) acyltransferase, mitochondrial membrane | monolysocardiolipin (1-16:0, 2-18:1, 4-16:1) + phosphatidylcholine (1-16:1, 2-16:1) <=> cardiolipin (1-16:0, 2-18:1, 3-16:1, 4-16:1) + 1-acylglycerophosphocholine (16:1) | cytoplasm | - | TAZ1 [YPR140W] | -
lysoPC acyltransferase (1-16:1, 2-16:1), mitochondrial membrane | 1-acylglycerophosphocholine (16:1) + palmitoleoyl-CoA(4-) => phosphatidylcholine (1-16:1, 2-16:1) + CoA | cytoplasm | - | - | -
lysoPC acyltransferase (1-16:1, 2-18:1), mitochondrial membrane | 1-acylglycerophosphocholine (16:1) + oleoyl-CoA => phosphatidylcholine (1-16:1, 2-18:1) + CoA | cytoplasm | - | - | -
CL (1-16:0, 2-16:1, 3-18:0, 4-16:1) phospholipase (3-position), mitochondrial membrane | H2O + cardiolipin (1-16:0, 2-16:1, 3-18:0, 4-16:1) => H+ + stearate + monolysocardiolipin (1-16:0, 2-16:1, 4-16:1) | cytoplasm | - | CLD1 [YGR110W] | -
LPC phospholipase B (16:0), ER membrane | H2O + 1-acylglycerophosphocholine (16:0) => H+ + palmitate + sn-glycero-3-phosphocholine | cytoplasm | - | NTE1 [YML059C] | -
LPC phospholipase B (18:0), ER membrane | H2O + 1-acylglycerophosphocholine (18:0) => H+ + stearate + sn-glycero-3-phosphocholine | cytoplasm | - | NTE1 [YML059C] | -
PC phospholipase B (1-18:1, 2-16:1), cell envelope | H2O + phosphatidylcholine (1-18:1, 2-16:1) => H+ + palmitoleate + 1-acylglycerophosphocholine (18:1) | cytoplasm | - | PLB1 [YMR008C] | -
PI phospholipase B (1-18:1, 2-16:1), cell envelope | 1-phosphatidyl-1D-myo-inositol (1-18:1, 2-16:1) + H2O => H+ + palmitoleate + 1-acylglycerophosphoinositol (18:1) | cytoplasm | - | PLB3 [YOL011W] | -
LPI phospholipase B (16:1), cell envelope | H2O + 1-acylglycerophosphoinositol (16:1) => 2 H+ + palmitoleate + 1-(sn-glycero-3-phospho)-1D-myo-inositol | cytoplasm | - | PLB3 [YOL011W] | -
PG phospholipase C (1-16:0, 2-16:1), mitochondrial membrane | H2O + phosphatidylglycerol (1-16:0, 2-16:1) => 2 H+ + glycerol 3-phosphate + diglyceride (1-16:0, 2-16:1) | cytoplasm | - | PGC1 [YPL206C] | -
PG phospholipase C (1-18:0, 2-16:1), mitochondrial membrane | H2O + phosphatidylglycerol (1-18:0, 2-16:1) => 2 H+ + glycerol 3-phosphate + diglyceride (1-18:0, 2-16:1) | cytoplasm | - | PGC1 [YPL206C] | -
PG phospholipase C (1-18:1, 2-16:1), mitochondrial membrane | H2O + phosphatidylglycerol (1-18:1, 2-16:1) => 2 H+ + glycerol 3-phosphate + diglyceride (1-18:1, 2-16:1) | cytoplasm | - | PGC1 [YPL206C] | -
PG phospholipase C (1-16:0, 2-18:1), mitochondrial membrane | H2O + phosphatidylglycerol (1-16:0, 2-18:1) => 2 H+ + glycerol 3-phosphate + diglyceride (1-16:0, 2-18:1) | cytoplasm | - | PGC1 [YPL206C] | -
PG phospholipase C (1-16:1, 2-18:1), mitochondrial membrane | H2O + phosphatidylglycerol (1-16:1, 2-18:1) => 2 H+ + glycerol 3-phosphate + diglyceride (1-16:1, 2-18:1) | cytoplasm | - | PGC1 [YPL206C] | -
PC phospholipase D (1-16:1, 2-18:1), cell envelope | H+ + H2O + phosphatidylcholine (1-16:1, 2-18:1) => choline + phosphatidate (1-16:1, 2-18:1) | cytoplasm | - | SPO14 [YKR031C] | -
CTP:phosphatidate cytidyltransferase | CTP + H+ + phosphatidate <=> diphosphate + CDP-diacylglycerol | cytoplasm | - | TAM41 [YGR046W] | -
Putative esterase YMR210W (EC 3.1.1.-) | H2O + 1-oleoyl-sn-glycerol => glycerol + H+ + oleate | cytoplasm | - | MGL2 [YMR210W] | -
CL (1-18:1, 2-16:1, 3-16:0, 4-18:1) phospholipase (3-position), mitochondrial membrane | H2O + cardiolipin (1-18:1, 2-16:1, 3-16:0, 4-18:1) => H+ + palmitate + monolysocardiolipin (1-18:1, 2-16:1, 4-18:1) | cytoplasm | - | CLD1 [YGR110W] | -
MLCL (2-16:1, 3-18:1, 4-16:1):PC (1-16:0, 2-16:1) acyltransferase, mitochondrial membrane | monolysocardiolipin (2-16:1, 3-18:1, 4-16:1) + phosphatidylcholine (1-16:0, 2-16:1) <=> cardiolipin (1-16:1, 2-16:1, 3-18:1, 4-16:1) + 1-acylglycerophosphocholine (16:0) | cytoplasm | - | TAZ1 [YPR140W] | -
MLCL (1-16:1, 2-16:1, 4-16:1):PC (1-16:0, 2-18:1) acyltransferase, mitochondrial membrane | monolysocardiolipin (1-16:1, 2-16:1, 4-16:1) + phosphatidylcholine (1-16:0, 2-18:1) <=> cardiolipin (1-16:1, 2-16:1, 3-18:1, 4-16:1) + 1-acylglycerophosphocholine (16:0) | cytoplasm | - | TAZ1 [YPR140W] | -
MLCL (2-16:1, 3-16:0, 4-18:1):PC (1-16:0, 2-18:1) acyltransferase, mitochondrial membrane | monolysocardiolipin (2-16:1, 3-16:0, 4-18:1) + phosphatidylcholine (1-16:0, 2-18:1) <=> cardiolipin (1-18:1, 2-16:1, 3-16:0, 4-18:1) + 1-acylglycerophosphocholine (16:0) | cytoplasm | - | TAZ1 [YPR140W] | -
lysoPC acyltransferase (1-16:0, 2-16:1), mitochondrial membrane | 1-acylglycerophosphocholine (16:0) + palmitoleoyl-CoA(4-) => phosphatidylcholine (1-16:0, 2-16:1) + CoA | cytoplasm | - | - | -
lysoPC acyltransferase (1-16:0, 2-18:1), mitochondrial membrane | 1-acylglycerophosphocholine (16:0) + oleoyl-CoA => phosphatidylcholine (1-16:0, 2-18:1) + CoA | cytoplasm | - | - | -
MLCL (2-16:1, 3-16:1, 4-18:1):PC (1-18:0, 2-16:1) acyltransferase, mitochondrial membrane | monolysocardiolipin (2-16:1, 3-16:1, 4-18:1) + phosphatidylcholine (1-18:0, 2-16:1) <=> cardiolipin (1-16:1, 2-16:1, 3-16:1, 4-18:1) + 1-acylglycerophosphocholine (18:0) | cytoplasm | - | TAZ1 [YPR140W] | -
lysoPC acyltransferase (1-18:0, 2-16:1), mitochondrial membrane | 1-acylglycerophosphocholine (18:0) + palmitoleoyl-CoA(4-) => phosphatidylcholine (1-18:0, 2-16:1) + CoA | cytoplasm | - | - | -
lysoPC acyltransferase (1-18:0, 2-18:1), mitochondrial membrane | 1-acylglycerophosphocholine (18:0) + oleoyl-CoA => phosphatidylcholine (1-18:0, 2-18:1) + CoA | cytoplasm | - | - | -

Subsystem: Glycerophospholipid metabolism